Lactobacillus iners LEAF 2053A-b (Tjmoutinho/Lactobacillus): Glycolysis / Gluconeogenesis
Organism: Lactobacillus iners
13 reactions and 16 genes.
The model file names no subsystems; reactions are grouped by the subsystem or pathway that their identifiers have in BiGG, VMH, KEGG or MetaCyc, so a group may be only a fragment of its pathway.

- Oxaloacetate + ITP <-> CO2 + Phosphoenolpyruvate + IDP in the cytosol. ITP:oxaloacetate carboxy-lyase (adding ITP; phosphoenolpyruvate-forming) (EC 4.1.1.32), encoded by 879301_._3_._peg_._272.
- ATP + Pyruvate <-> ADP + Phosphoenolpyruvate + H+ in the cytosol. ATP:pyruvate 2-O-phosphotransferase (EC 2.7.1.40), encoded by 879301_._3_._peg_._967.
- 2-Phospho-D-glycerate <-> H2O + Phosphoenolpyruvate in the cytosol. 2-phospho-D-glycerate hydro-lyase (phosphoenolpyruvate-forming) (EC 4.2.1.11), encoded by 879301_._3_._peg_._1114 or 879301_._3_._peg_._597.
- NAD + Phosphate + Glyceraldehyde3-phosphate <-> NADH + H+ + 1,3-Bisphospho-D-glycerate in the cytosol. D-Glyceraldehyde-3-phosphate:NAD+ oxidoreductase(phosphorylating) (EC 1.2.1.12, 1.2.1.59), encoded by 879301_._3_._peg_._594.
- ATP + 3-Phosphoglycerate <-> ADP + 1,3-Bisphospho-D-glycerate in the cytosol. ATP:3-phospho-D-glycerate 1-phosphotransferase (EC 2.7.2.3), encoded by 879301_._3_._peg_._595.
- Oxaloacetate + GTP -> CO2 + GDP + Phosphoenolpyruvate in the cytosol. GTP:oxaloacetate carboxy-lyase (adding GTP;phosphoenolpyruvate-forming) (EC 4.1.1.32), encoded by 879301_._3_._peg_._272.
- NAD + L-Lactate <-> NADH + Pyruvate + H+ in the cytosol. (S)-Lactate:NAD+ oxidoreductase (EC 1.1.1.27), encoded by (879301_._3_._peg_._289 or 879301_._3_._peg_._616) or (879301_._3_._peg_._289 or 879301_._3_._peg_._616).
- Glyceraldehyde3-phosphate <-> Glycerone-phosphate in the cytosol. D-glyceraldehyde-3-phosphate aldose-ketose-isomerase (EC 5.3.1.1), encoded by 879301_._3_._peg_._596.
- 2-Phospho-D-glycerate <-> 3-Phosphoglycerate in the cytosol. 2-Phospho-D-glycerate 2,3-phosphomutase (EC 5.4.2.1, 5.4.2.11, 5.4.2.12), encoded by 879301_._3_._peg_._325 or 879301_._3_._peg_._821 or 879301_._3_._peg_._882.
- NAD + Ethanol <-> NADH + H+ + Acetaldehyde in the cytosol. Ethanol:NAD+ oxidoreductase (EC 1.1.1.1, 1.1.1.71), encoded by 879301_._3_._peg_._773 or 879301_._3_._peg_._773.
- Glucose-1-phosphate <-> D-glucose-6-phosphate in the cytosol. alpha-D-Glucose 1-phosphate 1,6-phosphomutase (EC 5.4.2.2, 5.4.2.5), encoded by 879301_._3_._peg_._584 or 879301_._3_._peg_._848.
- D-glucose-6-phosphate <-> beta-D-Glucose 6-phosphate in the cytosol. alpha-D-Glucose 6-phosphate ketol-isomerase (EC 5.1.3.15, 5.3.1.9), encoded by 879301_._3_._peg_._172.
- beta-D-Glucose 6-phosphate <-> D-fructose-6-phosphate in the cytosol. beta-D-Glucose 6-phosphate ketol-isomerase (EC 5.3.1.9), encoded by 879301_._3_._peg_._172.

Genes: 879301_._3_._peg_._272, 879301_._3_._peg_._967, 879301_._3_._peg_._594, 879301_._3_._peg_._172, 879301_._3_._peg_._289, 879301_._3_._peg_._616, 879301_._3_._peg_._596, 879301_._3_._peg_._595, 879301_._3_._peg_._325, 879301_._3_._peg_._821, 879301_._3_._peg_._882, 879301_._3_._peg_._773, 879301_._3_._peg_._1114, 879301_._3_._peg_._597, 879301_._3_._peg_._584, 879301_._3_._peg_._848